Lactobacillus gasseri DSM 14869 (Tjmoutinho/Lactobacillus): Glycine, serine and threonine metabolism
Organism: Lactobacillus gasseri DSM 14869
11 reactions and 12 genes.
The model file names no subsystems; reactions are grouped by the subsystem or pathway that their identifiers have in BiGG, VMH, KEGG or MetaCyc, so a group may be only a fragment of its pathway.

- ATP + L-Aspartate <=> ADP + 4-Phospho-L-aspartate in the cytosol. ATP:L-aspartate 4-phosphotransferase (EC 2.7.2.4), encoded by 1380360_._3_._peg_._496.
- NADPH + H+ + 4-Phospho-L-aspartate => NADP + Phosphate + L-Aspartate4-semialdehyde in the cytosol. L-Aspartate-4-semialdehyde:NADP+ oxidoreductase (phosphorylating) (EC 1.2.1.11), encoded by 1380360_._3_._peg_._497 or 1380360_._3_._peg_._497.
- NAD + L-Homoserine <=> NADH + H+ + L-Aspartate4-semialdehyde in the cytosol. L-Homoserine:NAD+ oxidoreductase (EC 1.1.1.3), encoded by 1380360_._3_._peg_._499 or 1380360_._3_._peg_._499.
- NADP + L-Homoserine <=> NADPH + H+ + L-Aspartate4-semialdehyde in the cytosol. L-Homoserine:NADP+ oxidoreductase (EC 1.1.1.3), encoded by 1380360_._3_._peg_._499 or 1380360_._3_._peg_._499.
- ATP + Glycerate <=> ADP + H+ + 3-Phosphoglycerate in the cytosol. ATP:(R)-glycerate 3-phosphotransferase (EC 2.7.1.31), encoded by 1380360_._3_._peg_._1146 or 1380360_._3_._peg_._861.
- ATP + L-Homoserine <=> ADP + H+ + O-Phospho-L-homoserine in the cytosol. ATP:L-homoserine O-phosphotransferase (EC 2.7.1.39), encoded by 1380360_._3_._peg_._500.
- H2O + O-Phospho-L-homoserine => Phosphate + L-Threonine in the cytosol. O-phospho-L-homoserine phosphate-lyase (adding water;L-threonine-forming) (EC 4.2.3.1, 4.2.99.2), encoded by 1380360_._3_._peg_._498.
- NADP + Choline <=> NADPH + H+ + Betaine aldehyde in the cytosol. rxn12191 (EC 1.1.1.-, 1.1.1.1), encoded by 1380360_._3_._peg_._1818 or 1380360_._3_._peg_._1821 or 1380360_._3_._peg_._6 or 1380360_._3_._peg_._672.
- NAD + Choline <=> NADH + H+ + Betaine aldehyde in the cytosol. choline dehydrogenase (EC 1.1.1.1), encoded by 1380360_._3_._peg_._1818 or 1380360_._3_._peg_._1821 or 1380360_._3_._peg_._6 or 1380360_._3_._peg_._672.
- S-Adenosyl-homocysteine + H+ + Sarcosine => S-Adenosyl-L-methionine + Glycine in the cytosol. S-Adenosyl-L-methionine:glycine N-methyltransferase (EC 2.1.1.156, 2.1.1.162, 2.1.1.20), no gene assigned.
- H2O + Glycine + 5-10-Methylenetetrahydrofolate <=> L-Serine + Tetrahydrofolate in the cytosol. 5,10-Methylenetetrahydrofolate:glycine hydroxymethyltransferase (EC 2.1.2.1), encoded by 1380360_._3_._peg_._1238.